One subsystem of Gut microbiome atlas model msp_0048, a genome-scale metabolic model of [Eubacterium] sp. CAG:38 (metagenomic species pangenome msp_0048): 164 reactions.
The model file names no subsystems; reactions are grouped by the subsystem or pathway that their identifiers have in BiGG, VMH, KEGG or MetaCyc, so a group may be only a fragment of its pathway.

reaction | equation | compartment | EC | gene rule | PMID
t_Cl | Cl- [boundary] <-> Cl- [cytosol] | several | - | - | -
t_Sulfate | Sulfate [boundary] <-> Sulfate [cytosol] | several | - | - | -
t_Cu2+ | Cu2+ [boundary] <-> Cu2+ [cytosol] | several | - | - | -
t_Mg | Mg [boundary] <-> Mg [cytosol] | several | - | - | -
t_Ca2+ | Ca2+ [boundary] <-> Ca2+ [cytosol] | several | - | - | -
t_NH3 | NH3 [boundary] <-> NH3 [cytosol] | several | - | - | -
t_H2O | H2O [boundary] <-> H2O [cytosol] | several | - | - | -
t_Biomass | Biomass [boundary] <-> Biomass [cytosol] | several | - | - | -
t_Butyrate | Butyrate [boundary] <-> Butyrate [cytosol] | several | - | - | -
t_D-Lactate | D-Lactate [boundary] <-> D-Lactate [cytosol] | several | - | - | -
t_Ethanol | Ethanol [boundary] <-> Ethanol [cytosol] | several | - | - | -
t_Formate | Formate [boundary] <-> Formate [cytosol] | several | - | - | -
t_H2 | H2 [boundary] <-> H2 [cytosol] | several | - | - | -
t_L-Lactate | L-Lactate [boundary] <-> L-Lactate [cytosol] | several | - | - | -
t_Nitrite | Nitrite [boundary] <-> Nitrite [cytosol] | several | - | - | -
t_Phosphate | Phosphate [boundary] <-> Phosphate [cytosol] | several | - | - | -
t_Propionate | Propionate [boundary] <-> Propionate [cytosol] | several | - | - | -
t_O2 | O2 [boundary] <-> O2 [cytosol] | several | - | - | -
t_D-Glucose | D-Glucose [boundary] <-> D-Glucose [cytosol] | several | - | - | -
t_CO2 | CO2 [boundary] <-> CO2 [cytosol] | several | - | - | -
t_Acetate | Acetate [boundary] <-> Acetate [cytosol] | several | - | - | -
t_Succinate | Succinate [boundary] <-> Succinate [cytosol] | several | - | - | -
t_(S,S)-2,3-Butanediol | (S,S)-2,3-Butanediol [boundary] <-> (S,S)-2,3-Butanediol [cytosol] | several | - | - | -
t_H2S | H2S [boundary] <-> H2S [cytosol] | several | - | - | -
t_Fe2 | Fe2+ [boundary] <-> Fe2+ [cytosol] | several | - | - | -
t_fe3 | fe3 [boundary] <-> fe3 [cytosol] | several | - | - | -
t_Acetaldehyde | Acetaldehyde [boundary] <-> Acetaldehyde [cytosol] | several | - | - | -
t_Adenosine | Adenosine [boundary] <-> Adenosine [cytosol] | several | - | - | -
t_Allantoin | Allantoin [boundary] <-> Allantoin [cytosol] | several | - | - | -
t_AMP | AMP [boundary] <-> AMP [cytosol] | several | - | - | -
t_Amylotriose | Amylotriose [boundary] <-> Amylotriose [cytosol] | several | - | - | -
t_BIOT | BIOT [boundary] <-> BIOT [cytosol] | several | - | - | -
t_Choline | Choline [boundary] <-> Choline [cytosol] | several | - | - | -
t_Cytidine | Cytidine [boundary] <-> Cytidine [cytosol] | several | - | - | -
t_Cytosine | Cytosine [boundary] <-> Cytosine [cytosol] | several | - | - | -
t_DAlanine | D-Alanine [boundary] <-> D-Alanine [cytosol] | several | - | - | -
t_Deoxyadenosine | Deoxyadenosine [boundary] <-> Deoxyadenosine [cytosol] | several | - | - | -
t_Deoxycytidine | Deoxycytidine [boundary] <-> Deoxycytidine [cytosol] | several | - | - | -
t_Deoxyguanosine | Deoxyguanosine [boundary] <-> Deoxyguanosine [cytosol] | several | - | - | -
t_Deoxyinosine | Deoxyinosine [boundary] <-> Deoxyinosine [cytosol] | several | - | - | -
t_Deoxyuridine | Deoxyuridine [boundary] <-> Deoxyuridine [cytosol] | several | - | - | -
t_DRibose | D-Ribose [boundary] <-> D-Ribose [cytosol] | several | - | - | -
t_DSerine | D-Serine [boundary] <-> D-Serine [cytosol] | several | - | - | -
t_Glycerol | Glycerol [boundary] <-> Glycerol [cytosol] | several | - | - | -
t_GSH | GSH [boundary] <-> GSH [cytosol] | several | - | - | -
t_Guanine | Guanine [boundary] <-> Guanine [cytosol] | several | - | - | -
t_H2S2O3 | H2S2O3 [boundary] <-> H2S2O3 [cytosol] | several | - | - | -
t_Heme | Heme [boundary] <-> Heme [cytosol] | several | - | - | -
t_Homocysteine | Homocysteine [boundary] <-> Homocysteine [cytosol] | several | - | - | -
t_HYXN | HYXN [boundary] <-> HYXN [cytosol] | several | - | - | -
t_Inosine | Inosine [boundary] <-> Inosine [cytosol] | several | - | - | -
t_LACT | LACT [boundary] <-> LACT [cytosol] | several | - | - | -
t_LAlanine | L-Alanine [boundary] <-> L-Alanine [cytosol] | several | - | - | -
t_LArabinose | L-Arabinose [boundary] <-> L-Arabinose [cytosol] | several | - | - | -
t_LArginine | L-Arginine [boundary] <-> L-Arginine [cytosol] | several | - | - | -
t_LAsparagine | L-Asparagine [boundary] <-> L-Asparagine [cytosol] | several | - | - | -
t_LAspartate | L-Aspartate [boundary] <-> L-Aspartate [cytosol] | several | - | - | -
t_LCysteine | L-Cysteine [boundary] <-> L-Cysteine [cytosol] | several | - | - | -
t_LGlutamate | L-Glutamate [boundary] <-> L-Glutamate [cytosol] | several | - | - | -
t_LGlutamine | L-Glutamine [boundary] <-> L-Glutamine [cytosol] | several | - | - | -
t_LHistidine | L-Histidine [boundary] <-> L-Histidine [cytosol] | several | - | - | -
t_LInositol | L-Inositol [boundary] <-> L-Inositol [cytosol] | several | - | - | -
t_LIsoleucine | L-Isoleucine [boundary] <-> L-Isoleucine [cytosol] | several | - | - | -
t_LLeucine | L-Leucine [boundary] <-> L-Leucine [cytosol] | several | - | - | -
t_LLysine | L-Lysine [boundary] <-> L-Lysine [cytosol] | several | - | - | -
t_LMethionine | L-Methionine [boundary] <-> L-Methionine [cytosol] | several | - | - | -
t_LPhenylalanine | L-Phenylalanine [boundary] <-> L-Phenylalanine [cytosol] | several | - | - | -
t_LThreonine | L-Threonine [boundary] <-> L-Threonine [cytosol] | several | - | - | -
t_LTryptophan | L-Tryptophan [boundary] <-> L-Tryptophan [cytosol] | several | - | - | -
t_LTyrosine | L-Tyrosine [boundary] <-> L-Tyrosine [cytosol] | several | - | - | -
t_LValine | L-Valine [boundary] <-> L-Valine [cytosol] | several | - | - | -
t_Maltose | Maltose [boundary] <-> Maltose [cytosol] | several | - | - | -
t_Niacin | Niacin [boundary] <-> Niacin [cytosol] | several | - | - | -
t_Ornithine | Ornithine [boundary] <-> Ornithine [cytosol] | several | - | - | -
t_PPi | PPi [boundary] <-> PPi [cytosol] | several | - | - | -
t_Pyridoxol | Pyridoxol [boundary] <-> Pyridoxol [cytosol] | several | - | - | -
t_XAN | XAN [boundary] <-> XAN [cytosol] | several | - | - | -
t_1,3Propanediol | 1,3-Propanediol [boundary] <-> 1,3-Propanediol [cytosol] | several | - | - | -
t_5Deoxyadenosine | 5'-Deoxyadenosine [boundary] <-> 5'-Deoxyadenosine [cytosol] | several | - | - | -
t_Acetoacetate | Acetoacetate [boundary] <-> Acetoacetate [cytosol] | several | - | - | -
t_BET | BET [boundary] <-> BET [cytosol] | several | - | - | -
t_Calomide | Calomide [boundary] <-> Calomide [cytosol] | several | - | - | -
t_Carnosine | Carnosine [boundary] <-> Carnosine [cytosol] | several | - | - | -
t_Citrate | Citrate [boundary] <-> Citrate [cytosol] | several | - | - | -
t_CysGly | Cys-Gly [boundary] <-> Cys-Gly [cytosol] | several | - | - | -
t_Dulcose | Dulcose [boundary] <-> Dulcose [cytosol] | several | - | - | -
t_Glycine | Glycine [boundary] <-> Glycine [cytosol] | several | - | - | -
t_Glycolaldehyde | Glycolaldehyde [boundary] <-> Glycolaldehyde [cytosol] | several | - | - | -
t_LProline | L-Proline [boundary] <-> L-Proline [cytosol] | several | - | - | -
t_Maltohexaose | Maltohexaose [boundary] <-> Maltohexaose [cytosol] | several | - | - | -
t_Methanol | Methanol [boundary] <-> Methanol [cytosol] | several | - | - | -
t_NAcetylDglucosamine | N-Acetyl-D-glucosamine [boundary] <-> N-Acetyl-D-glucosamine [cytosol] | several | - | - | -
t_PM | PM [boundary] <-> PM [cytosol] | several | - | - | -
t_Putrescine | Putrescine [boundary] <-> Putrescine [cytosol] | several | - | - | -
t_Pyridoxal | Pyridoxal [boundary] <-> Pyridoxal [cytosol] | several | - | - | -
t_Riboflavin | Riboflavin [boundary] <-> Riboflavin [cytosol] | several | - | - | -
t_Sorbitol | Sorbitol [boundary] <-> Sorbitol [cytosol] | several | - | - | -
t_Spermidine | Spermidine [boundary] <-> Spermidine [cytosol] | several | - | - | -
t_Sucrose | Sucrose [boundary] <-> Sucrose [cytosol] | several | - | - | -
t_Taurine | Taurine [boundary] <-> Taurine [cytosol] | several | - | - | -
t_Thiamin | Thiamin [boundary] <-> Thiamin [cytosol] | several | - | - | -
t_Thymidine | Thymidine [boundary] <-> Thymidine [cytosol] | several | - | - | -
t_Thyminose | Thyminose [boundary] <-> Thyminose [cytosol] | several | - | - | -
t_TRHL | TRHL [boundary] <-> TRHL [cytosol] | several | - | - | -
t_Uracil | Uracil [boundary] <-> Uracil [cytosol] | several | - | - | -
t_Uridine | Uridine [boundary] <-> Uridine [cytosol] | several | - | - | -
t_Mn2+ | Mn2+ [boundary] <-> Mn2+ [cytosol] | several | - | - | -
t_Fumarate | Fumarate [boundary] <-> Fumarate [cytosol] | several | - | - | -
t_Oxidized glutathione | Oxidized glutathione [boundary] <-> Oxidized glutathione [cytosol] | several | - | - | -
t_Adenine | Adenine [boundary] <-> Adenine [cytosol] | several | - | - | -
t_Nicotinamide | Nicotinamide [boundary] <-> Nicotinamide [cytosol] | several | - | - | -
t_4-Hydroxybenzoate | 4-Hydroxybenzoate [boundary] <-> 4-Hydroxybenzoate [cytosol] | several | - | - | -
t_Co2+ | Co2+ [boundary] <-> Co2+ [cytosol] | several | - | - | -
t_D-Glutamate | D-Glutamate [boundary] <-> D-Glutamate [cytosol] | several | - | - | -
t_Chorismate | Chorismate [boundary] <-> Chorismate [cytosol] | several | - | - | -
t_Folate | Folate [boundary] <-> Folate [cytosol] | several | - | - | -
t_N-Acetyl-D-mannosamine | N-Acetyl-D-mannosamine [boundary] <-> N-Acetyl-D-mannosamine [cytosol] | several | - | - | -
t_Siroheme | Siroheme [boundary] <-> Siroheme [cytosol] | several | - | - | -
t_Selenate | Selenate [boundary] <-> Selenate [cytosol] | several | - | - | -
t_Menaquinone 7 | Menaquinone 7 [boundary] <-> Menaquinone 7 [cytosol] | several | - | - | -
NADH dehydrogenase (menaquinone-7 & 4 protons) | NADH [cytosol] + 5 H+ [cytosol] + Menaquinone 7 [cytosol] -> NAD [cytosol] + mql7 [cytosol] + 4 H+ [extracellularC] | several | 1.6.5.3 | - | -
NADH dehydrogenase (Menaquinone 7 & 2 protons) | NADH [cytosol] + 3 H+ [cytosol] + Menaquinone 7 [cytosol] -> NAD [cytosol] + mql7 [cytosol] + 2 H+ [extracellularC] | several | - | - | -
t_2-Demethylmenaquinone 8 | 2-Demethylmenaquinone 8 [boundary] <-> 2-Demethylmenaquinone 8 [cytosol] | several | - | - | -
NADH dehydrogenase (demethylmenaquinone-8 & 3 protons) (periplasm) | NADH [cytosol] + 2-Demethylmenaquinone 8 [cytosol] + H+ [extracellularC] -> NAD [cytosol] + 2-Demethylmenaquinol 8 [cytosol] | several | 1.6.5.3 | - | -
NADH dehydrogenase (demethylmenaquinone-8 & 2.8 protons) | NADH [cytosol] + 3.8 H+ [cytosol] + 2-Demethylmenaquinone 8 [cytosol] -> NAD [cytosol] + 2-Demethylmenaquinol 8 [cytosol] + 2.8 H+ [extracellularC] | several | 1.6.5.3 | - | -
t_Menaquinone 8 | Menaquinone 8 [boundary] <-> Menaquinone 8 [cytosol] | several | - | - | -
NADH dehydrogenase (menaquinone-8 & 3 protons) (periplasm) | NADH [cytosol] + 4 H+ [cytosol] + Menaquinone 8 [cytosol] -> NAD [cytosol] + Menaquinol 8 [cytosol] + 3 H+ [extracellularC] | several | 1.6.5.3 | - | -
NADH dehydrogenase (menaquinone-8 & 2 protons) | NADH [cytosol] + 3 H+ [cytosol] + Menaquinone 8 [cytosol] -> NAD [cytosol] + Menaquinol 8 [cytosol] + 2 H+ [extracellularC] | several | 1.6.5.3 | - | -
t_Ubiquinone-8 | Ubiquinone-8 [boundary] <-> Ubiquinone-8 [cytosol] | several | - | - | -
t_2-Oxobutyrate | 2-Oxobutyrate [boundary] <-> 2-Oxobutyrate [cytosol] | several | - | - | -
t_3MOP | 3MOP [boundary] <-> 3MOP [cytosol] | several | - | - | -
t_ABEE | ABEE [boundary] <-> ABEE [cytosol] | several | - | - | -
t_Neu5Ac | Neu5Ac [boundary] <-> Neu5Ac [cytosol] | several | - | - | -
t_Glycerol-3-phosphate | Glycerol-3-phosphate [boundary] <-> Glycerol-3-phosphate [cytosol] | several | - | - | -
t_H+ | H+ [boundary] <-> H+ [cytosol] | several | - | - | -
t_indol | indol [boundary] <-> indol [cytosol] | several | - | - | -
t_Nicotinamide ribonucleotide | Nicotinamide ribonucleotide [boundary] <-> Nicotinamide ribonucleotide [cytosol] | several | - | - | -
t_PAN | PAN [boundary] <-> PAN [cytosol] | several | - | - | -
t_Pyridoxal phosphate | Pyridoxal phosphate [boundary] <-> Pyridoxal phosphate [cytosol] | several | - | - | -
t_Zn2+ | Zn2+ [boundary] <-> Zn2+ [cytosol] | several | - | - | -
t_1,2-Diacyl-sn-glycerol dioctadecanoyl | 1,2-Diacyl-sn-glycerol dioctadecanoyl [boundary] <-> 1,2-Diacyl-sn-glycerol dioctadecanoyl [cytosol] | several | - | - | -
t_meso-2,6-Diaminopimelate | meso-2,6-Diaminopimelate [boundary] <-> meso-2,6-Diaminopimelate [cytosol] | several | - | - | -
t_L-Serine | L-Serine [boundary] <-> L-Serine [cytosol] | several | - | - | -
t_D-Fructose | D-Fructose [boundary] <-> D-Fructose [cytosol] | several | - | - | -
t_D-Mannose | D-Mannose [boundary] <-> D-Mannose [cytosol] | several | - | - | -
t_beta D-Galactose | beta D-Galactose [boundary] <-> beta D-Galactose [cytosol] | several | - | - | -
t_L-Fucose | L-Fucose [boundary] <-> L-Fucose [cytosol] | several | - | - | -
t_Arabinan | Arabinan [boundary] <-> Arabinan [cytosol] | several | - | - | -
t_Starch | Starch [boundary] <-> Starch [cytosol] | several | - | - | -
t_octanoate | octanoate [boundary] <-> octanoate [cytosol] | several | - | - | -
t_Melibiose | Melibiose [boundary] <-> Melibiose [cytosol] | several | - | - | -
t_Linolenate | Linolenate [boundary] <-> Linolenate [cytosol] | several | - | - | -
t_Amylose | Amylose [boundary] <-> Amylose [cytosol] | several | - | - | -
t_Linoleate | Linoleate [boundary] <-> Linoleate [cytosol] | several | - | - | -
t_Raffinose_Melitose | Melitose [boundary] <-> Melitose [cytosol] | several | - | - | -
t_Isovaleric_acid | Isovaleric acid [boundary] <-> Isovaleric acid [cytosol] | several | - | - | -
t_H2O2 | H2O2 [boundary] <-> H2O2 [cytosol] | several | - | - | -
t_Nitric_oxide | NO [boundary] <-> NO [cytosol] | several | - | - | -
NADH dehydrogenase (ubiquinone-8 & 3 protons) (periplasm) | NADH [cytosol] + 4 H+ [cytosol] + Ubiquinone-8 [cytosol] -> NAD [cytosol] + Ubiquinol-8 [cytosol] + 3 H+ [extracellularC] | several | 1.6.5.3 | - | -
NADH:ubiquinone oxidoreductase | QH2 [cytosol] -> Q [cytosol] + 2 H+ [extracellularC] | several | 1.6.5.3, 1.6.99.3 | - | -
NADH dehydrogenase (ubiquinone-8 & 4 protons) | NADH [cytosol] + 5 H+ [cytosol] + Ubiquinone-8 [cytosol] -> NAD [cytosol] + Ubiquinol-8 [cytosol] + 4 H+ [extracellularC] | several | 1.6.5.3 | - | -
NADH dehydrogenase (methylmenaquinone-7 & 4 protons) | NADH [cytosol] + 5 H+ [cytosol] + methylmenaquinone 7 [cytosol] -> NAD [cytosol] + methymenaquinol 7 [cytosol] + 4 H+ [extracellularC] | several | 1.6.5.3 | - | -
NADH dehydrogenase (ubiquinone-8 & 3.5 protons) | NADH [cytosol] + 4.5 H+ [cytosol] + Ubiquinone-8 [cytosol] -> NAD [cytosol] + Ubiquinol-8 [cytosol] + 3.5 H+ [extracellularC] | several | 1.6.5.3 | - | -
t_Sulfite | Sulfite [boundary] <-> Sulfite [cytosol] | several | - | - | -

Subsystem: Transport